One subsystem of 1323.0 (lanl/friendlyNets), a genome-scale metabolic model of Faecalicoccus pleomorphus: 5 reactions and 3 genes.
The model file names no subsystems; reactions are grouped by the subsystem or pathway that their identifiers have in BiGG, VMH, KEGG or MetaCyc, so a group may be only a fragment of its pathway.

1. sn-Glycero-3-phosphocholine glycerophosphohydrolase, EC 3.1.4.2, 3.1.4.46
   Glycerophosphocholine + H2O => Choline + H+ + Glycerol-3-phosphate  (cytosol)
   Genes: WP_117445148.1

2. sn-Glycerol-3-phosphate:NADP+ 2-oxidoreductase, EC 1.1.1.94
   NADP + Glycerol-3-phosphate <=> NADPH + H+ + Glycerone-phosphate  (cytosol)
   Genes: WP_117445418.1

3. sn-Glycerol-3-phosphate:NAD+ 2-oxidoreductase, EC 1.1.1.8, 1.1.1.94
   NAD + Glycerol-3-phosphate <=> NADH + H+ + Glycerone-phosphate  (cytosol)
   Genes: WP_117445418.1

4. CTP:sn-glycerol-3-phosphate cytidylyltransferase, EC 2.7.7.39
   CTP + Glycerol-3-phosphate => PPi + CDPglycerol  (cytosol)
   Genes: WP_117446691.1

5. sn-Glycero-3-phosphoethanolamine glycerophosphohydrolase, EC 3.1.4.2, 3.1.4.46
   H2O + Glycerophosphoethanolamine => Aminoethanol + H+ + Glycerol-3-phosphate  (cytosol)
   Genes: WP_117445148.1

Subsystem: Glycerophospholipid metabolism